TCA cycle VI (Helicobacter) in an organism or community that the file does not name
Subsystem of filtered-Reactions.tbl (DriesClose/Validation-PaRMMoSaHN), a genome-scale metabolic model of an organism or community that the file does not name. It holds 16 reactions and 3 genes.

1. acetyl-CoA:oxaloacetate C-acetyltransferase (thioester-hydrolysing) (rxn00256_c0), EC 2.3.3.3, 2.3.3.16, 2.3.3.1, 4.1.3.7
   H2O + Acetyl-CoA + Oxaloacetate -> H+ + CoA + Citrate  (cytosol)
   Genes: MAHDIM_06865

2. citrate hydroxymutase (rxn00973_c0), EC 4.2.1.3, 4.2.1.4
   Citrate <-> Isocitrate  (cytosol)
   Genes: MAHDIM_03775

3. Isocitrate:NADP+ oxidoreductase (decarboxylating) (rxn00198_c0), EC 1.1.1.42
   NADP + Isocitrate -> CO2 + 2-Oxoglutarate + NADPH  (cytosol)
   Genes: MAHDIM_03780

4. Isocitrate:NADP+ oxidoreductase (decarboxylating) (rxn01387_c0), EC 1.1.1.42
   NADP + Isocitrate <-> H+ + NADPH + Oxalosuccinate  (cytosol)
   Genes: MAHDIM_03780

5. oxalosuccinate carboxy-lyase (2-oxoglutarate-forming) (rxn00199_c0), EC 1.1.1.42
   H+ + Oxalosuccinate -> CO2 + 2-Oxoglutarate  (cytosol)
   Genes: MAHDIM_03780

6. Isocitrate:NADP+ oxidoreductase (rxn15278_c0), EC 1.1.1.42
   NADP + D-threo-Isocitric acid <-> H+ + NADPH + Oxalosuccinate  (cytosol)
   Genes: MAHDIM_03780

7. Isocitrate:NADP+ oxidoreductase (rxn15279_c0), EC 1.1.1.42
   NADP + D-erythro-Isocitric acid <-> H+ + NADPH + Oxalosuccinate  (cytosol)
   Genes: MAHDIM_03780

8. isocitrate hydro-lyase (cis-aconitate-forming) (rxn01388_c0), EC 4.2.1.3, 4.2.1.4
   Isocitrate <-> H2O + cis-Aconitate  (cytosol)
   Genes: MAHDIM_03775

9. citrate hydro-lyase (cis-aconitate-forming) (rxn00974_c0), EC 4.2.1.3, 4.2.1.4
   Citrate <-> H2O + cis-Aconitate  (cytosol)
   Genes: MAHDIM_03775

10. isocitrate hydro-lyase (cis-aconitate-forming) (rxn15280_c0), EC 4.2.1.3, 4.2.1.4
   D-threo-Isocitric acid <-> H2O + cis-Aconitate  (cytosol)
   Genes: MAHDIM_03775

11. isocitrate hydro-lyase (cis-aconitate-forming) (rxn15281_c0), EC 4.2.1.3, 4.2.1.4
   D-erythro-Isocitric acid <-> H2O + cis-Aconitate  (cytosol)
   Genes: MAHDIM_03775

12. citrate hydroxymutase (rxn15171_c0), EC 4.2.1.3, 4.2.1.4
   Citrate <-> D-threo-Isocitric acid  (cytosol)
   Genes: MAHDIM_03775

13. Isocitrate:NADP+ oxidoreductase (decarboxylating) (rxn15022_c0), EC 1.1.1.42
   NADP + D-threo-Isocitric acid -> CO2 + 2-Oxoglutarate + NADPH  (cytosol)
   Genes: MAHDIM_03780

14. citrate hydroxymutase (rxn15172_c0), EC 4.2.1.3, 4.2.1.4
   Citrate <-> D-erythro-Isocitric acid  (cytosol)
   Genes: MAHDIM_03775

15. Isocitrate:NADP+ oxidoreductase (decarboxylating) (rxn15023_c0), EC 1.1.1.42
   NADP + D-erythro-Isocitric acid -> CO2 + 2-Oxoglutarate + NADPH  (cytosol)
   Genes: MAHDIM_03780

16. (S)-malate hydro-lyase (fumarate-forming) (rxn00799_c0), EC 4.2.1.2
   L-Malate <-> H2O + Fumarate  (cytosol)